A KEGG organism pathway
Organism: Microbacterium neungamense (Prokaryotes > Bacteria > Actinomycetota > Microbacterium) (part 1 of 6)
Projected from a reference pathway through KEGG orthologs, so not all of it need apply to this organism.

Reaction sequence 1
1. Acetyl-CoA + Oxaloacetate <=> Citrate. Citrate + CoA <=> Acetyl-CoA + H2O + Oxaloacetate (R00351, EC 2.3.3.1, 2.3.3.5). Catalysed by citrate synthase: JSY13_03590; 2-methylcitrate synthase: JSY13_11230.
2. Citrate <=> Isocitrate. Citrate <=> cis-Aconitate + H2O (R01325, EC 4.2.1.3). Catalysed by aconitate hydratase: JSY13_06205. Then: Isocitrate <=> cis-Aconitate + H2O (R01900, EC 4.2.1.3). Catalysed by aconitate hydratase: JSY13_06205. Alternatively: Citrate <=> Isocitrate (R01324, EC 4.2.1.3). Catalysed by aconitate hydratase: JSY13_06205.
3. Isocitrate <=> 2-Oxoglutarate. Isocitrate + NADP+ <=> Oxalosuccinate + NADPH + H+ (R01899, EC 1.1.1.42). Catalysed by isocitrate dehydrogenase: JSY13_02590. Then: Oxalosuccinate <=> 2-Oxoglutarate + CO2 (R00268, EC 1.1.1.42). Catalysed by isocitrate dehydrogenase: JSY13_02590. Alternatively: Isocitrate + NADP+ <=> 2-Oxoglutarate + CO2 + NADPH + H+ (R00267, EC 1.1.1.42). Catalysed by isocitrate dehydrogenase: JSY13_02590.
4. 2-Oxoglutarate + Enzyme N6-(lipoyl)lysine => [Dihydrolipoyllysine-residue succinyltransferase] S-succinyldihydrolipoyllysine. 2-Oxoglutarate + Thiamin diphosphate <=> 3-Carboxy-1-hydroxypropyl-ThPP + CO2 (R00621, EC 1.2.4.2). Catalysed by multifunctional 2-oxoglutarate metabolism enzyme: JSY13_04200. Then: 3-Carboxy-1-hydroxypropyl-ThPP + Enzyme N6-(lipoyl)lysine <=> [Dihydrolipoyllysine-residue succinyltransferase] S-succinyldihydrolipoyllysine + Thiamin diphosphate (R03316, EC 1.2.4.2). Catalysed by multifunctional 2-oxoglutarate metabolism enzyme: JSY13_04200. Alternatively: 2-Oxoglutarate + Enzyme N6-(lipoyl)lysine <=> [Dihydrolipoyllysine-residue succinyltransferase] S-succinyldihydrolipoyllysine + CO2 (R01700, EC 1.2.4.2). Catalysed by multifunctional 2-oxoglutarate metabolism enzyme: JSY13_04200.
5. [Dihydrolipoyllysine-residue succinyltransferase] S-succinyldihydrolipoyllysine => Succinyl-CoA + Enzyme N6-(dihydrolipoyl)lysine. Succinyl-CoA + Enzyme N6-(dihydrolipoyl)lysine <=> CoA + [Dihydrolipoyllysine-residue succinyltransferase] S-succinyldihydrolipoyllysine (R02570, EC 2.3.1.61). Catalysed by multifunctional 2-oxoglutarate metabolism enzyme: JSY13_04200.
6. Enzyme N6-(dihydrolipoyl)lysine <=> Enzyme N6-(lipoyl)lysine. Enzyme N6-(dihydrolipoyl)lysine + NAD+ <=> Enzyme N6-(lipoyl)lysine + NADH + H+ (R07618, EC 1.8.1.4). Catalysed by dihydrolipoyl dehydrogenase: lpdA (JSY13_06105), lpdA (JSY13_07980).
7. Succinyl-CoA <=> Succinate. ATP + Succinate + CoA <=> ADP + Orthophosphate + Succinyl-CoA (R00405, EC 6.2.1.5). Catalysed by succinyl-CoA synthetase alpha subunit: sucD (JSY13_02520); succinyl-CoA synthetase beta subunit: sucC (JSY13_02515).
8. Succinate <=> Fumarate. Quinone + Succinate <=> Hydroquinone + Fumarate (R02164, EC 1.3.5.1). Catalysed by succinate dehydrogenase flavoprotein subunit: JSY13_08765; succinate dehydrogenase iron-sulfur subunit: JSY13_08770; succinate dehydrogenase cytochrome b subunit: sdhC (JSY13_08755); succinate dehydrogenase membrane anchor subunit: JSY13_08760.
9. Fumarate <=> (S)-Malate. (S)-Malate <=> Fumarate + H2O (R01082, EC 4.2.1.2). Catalysed by fumarate hydratase, class II: JSY13_03265.
10. (S)-Malate <=> Oxaloacetate. (S)-Malate + NAD+ <=> Oxaloacetate + NADH + H+ (R00342, EC 1.1.1.37). Catalysed by malate dehydrogenase: JSY13_01245. Alternatively: (S)-Malate + Quinone <=> Oxaloacetate + Hydroquinone (R00361, EC 1.1.5.4). Catalysed by malate dehydrogenase (quinone): JSY13_09945.

Reaction sequence 2
1. beta-D-Glucose 6-phosphate <=> D-Glucono-1,5-lactone 6-phosphate. beta-D-Glucose 6-phosphate + NADP+ <=> D-Glucono-1,5-lactone 6-phosphate + NADPH + H+ (R02736, EC 1.1.1.363, 1.1.1.49). Catalysed by glucose-6-phosphate 1-dehydrogenase: JSY13_07100, JSY13_10080. Alternatively: beta-D-Glucose 6-phosphate + NAD+ <=> D-Glucono-1,5-lactone 6-phosphate + NADH + H+ (R10907, EC 1.1.1.363). Catalysed by glucose-6-phosphate 1-dehydrogenase: JSY13_07100, JSY13_10080.
2. D-Glucono-1,5-lactone 6-phosphate <=> 6-Phospho-D-gluconate. D-Glucono-1,5-lactone 6-phosphate + H2O <=> 6-Phospho-D-gluconate (R02035, EC 3.1.1.31). Catalysed by 6-phosphogluconolactonase: pgl (JSY13_07110).
3. 6-Phospho-D-gluconate <=> D-Ribulose 5-phosphate. 6-Phospho-D-gluconate + NADP+ <=> D-Ribulose 5-phosphate + CO2 + NADPH + H+ (R01528, EC 1.1.1.44). Catalysed by 6-phosphogluconate dehydrogenase: gnd (JSY13_00410), gndA (JSY13_08835). Alternatively: 6-Phospho-D-gluconate + NAD+ <=> D-Ribulose 5-phosphate + CO2 + NADH + H+ (R10221, EC 1.1.1.343). Catalysed by 6-phosphogluconate dehydrogenase: gnd, gndA.
4. D-Ribulose 5-phosphate <=> D-Xylulose 5-phosphate (R01529, EC 5.1.3.1). Catalysed by ribulose-phosphate 3-epimerase: rpe (JSY13_06530).
5. From the product of step 3: D-Ribulose 5-phosphate <=> D-Ribose 5-phosphate. D-Ribose 5-phosphate <=> D-Ribulose 5-phosphate (R01056, EC 5.3.1.6). Catalysed by ribose 5-phosphate isomerase B: JSY13_05910.
6. D-Ribose 5-phosphate + D-Xylulose 5-phosphate <=> Sedoheptulose 7-phosphate + D-Glyceraldehyde 3-phosphate. Sedoheptulose 7-phosphate + D-Glyceraldehyde 3-phosphate <=> D-Ribose 5-phosphate + D-Xylulose 5-phosphate (R01641, EC 2.2.1.1). Catalysed by transketolase: JSY13_07085.
7. Sedoheptulose 7-phosphate + D-Glyceraldehyde 3-phosphate <=> D-Erythrose 4-phosphate + D-Fructose 6-phosphate (R08575, EC 2.2.1.2). Catalysed by transaldolase: tal (JSY13_07090), JSY13_11375.
8. D-Erythrose 4-phosphate + D-Xylulose 5-phosphate <=> D-Fructose 6-phosphate + D-Glyceraldehyde 3-phosphate. D-Fructose 6-phosphate + D-Glyceraldehyde 3-phosphate <=> D-Erythrose 4-phosphate + D-Xylulose 5-phosphate (R01067, EC 2.2.1.1). Catalysed by transketolase: JSY13_07085.
9. D-Fructose 6-phosphate <=> alpha-D-Glucose 6-phosphate. alpha-D-Glucose 6-phosphate <=> D-Fructose 6-phosphate (R13199, EC 5.3.1.9). Catalysed by glucose-6-phosphate isomerase: JSY13_07095, pgi (JSY13_09110); glucose-6-phosphate isomerase, archaeal: JSY13_11265.
10. alpha-D-Glucose 6-phosphate <=> beta-D-Glucose 6-phosphate (R02739, EC 5.3.1.9). Catalysed by glucose-6-phosphate isomerase: JSY13_07095, pgi; glucose-6-phosphate isomerase, archaeal: JSY13_11265.

Reaction sequence 3
1. Pyruvate <=> (S)-2-Acetolactate. (S)-2-Acetolactate + CO2 <=> 2 Pyruvate (R00226, EC 2.2.1.6). Catalysed by acetolactate synthase I/II/III large subunit: JSY13_05190; acetolactate synthase I/III small subunit: ilvN (JSY13_05195).
2. (S)-2-Acetolactate <=> 3-Hydroxy-3-methyl-2-oxobutanoic acid (R05071, EC 1.1.1.86). Catalysed by ketol-acid reductoisomerase: ilvC (JSY13_05200).
3. 3-Hydroxy-3-methyl-2-oxobutanoic acid => (R)-2,3-Dihydroxy-3-methylbutanoate. (R)-2,3-Dihydroxy-3-methylbutanoate + NADP+ <=> 3-Hydroxy-3-methyl-2-oxobutanoic acid + NADPH + H+ (R04440, EC 1.1.1.86). Catalysed by ketol-acid reductoisomerase: ilvC.
- Alternative to steps 2-3: (S)-2-Acetolactate => (R)-2,3-Dihydroxy-3-methylbutanoate. (R)-2,3-Dihydroxy-3-methylbutanoate + NADP+ <=> (S)-2-Acetolactate + NADPH + H+ (R04439, EC 1.1.1.86). Catalysed by ketol-acid reductoisomerase: ilvC.
4. (R)-2,3-Dihydroxy-3-methylbutanoate <=> 3-Methyl-2-oxobutanoic acid. (R)-2,3-Dihydroxy-3-methylbutanoate <=> 3-Methyl-2-oxobutanoic acid + H2O (R04441, EC 4.2.1.9). Catalysed by dihydroxy-acid dehydratase: ilvD (JSY13_05185).
5. 3-Methyl-2-oxobutanoic acid <=> L-Valine. L-Valine + 2-Oxoglutarate <=> 3-Methyl-2-oxobutanoic acid + L-Glutamate (R01214, EC 2.6.1.42). Catalysed by branched-chain amino acid aminotransferase: JSY13_05250.
6. New starting compound: 2-Oxobutanoate <=> (S)-2-Aceto-2-hydroxybutanoate. Pyruvate + 2-Oxobutanoate <=> (S)-2-Aceto-2-hydroxybutanoate + CO2 (R08648, EC 2.2.1.6). Catalysed by acetolactate synthase I/II/III large subunit: JSY13_05190; acetolactate synthase I/III small subunit: ilvN.
7. (S)-2-Aceto-2-hydroxybutanoate <=> (R)-3-Hydroxy-3-methyl-2-oxopentanoate (R05069, EC 1.1.1.86). Catalysed by ketol-acid reductoisomerase: ilvC.
8. (R)-3-Hydroxy-3-methyl-2-oxopentanoate => (R)-2,3-Dihydroxy-3-methylpentanoate. (R)-2,3-Dihydroxy-3-methylpentanoate + NADP+ <=> (R)-3-Hydroxy-3-methyl-2-oxopentanoate + NADPH + H+ (R05068, EC 1.1.1.86). Catalysed by ketol-acid reductoisomerase: ilvC.
9. (R)-2,3-Dihydroxy-3-methylpentanoate <=> (S)-3-Methyl-2-oxopentanoic acid. (R)-2,3-Dihydroxy-3-methylpentanoate <=> (S)-3-Methyl-2-oxopentanoic acid + H2O (R05070, EC 4.2.1.9). Catalysed by dihydroxy-acid dehydratase: ilvD.
10. (S)-3-Methyl-2-oxopentanoic acid <=> L-Isoleucine. L-Isoleucine + 2-Oxoglutarate <=> (S)-3-Methyl-2-oxopentanoic acid + L-Glutamate (R02199, EC 2.6.1.42). Catalysed by branched-chain amino acid aminotransferase: JSY13_05250.

Reaction sequence 4
1. alpha-D-Glucose <=> alpha-D-Glucose 6-phosphate. ATP + alpha-D-Glucose <=> ADP + alpha-D-Glucose 6-phosphate (R01786, EC 2.7.1.2). Catalysed by glucokinase: JSY13_11675. Alternatively: Polyphosphate + alpha-D-Glucose <=> Polyphosphate + alpha-D-Glucose 6-phosphate (R02189, EC 2.7.1.63). Catalysed by polyphosphate glucokinase: JSY13_06045.
2. alpha-D-Glucose 6-phosphate <=> D-Fructose 6-phosphate. Reaction R13199 (JSY13_07095, pgi, JSY13_11265), as in step 9 of reaction sequence 2.
3. D-Fructose 6-phosphate <=> D-Fructose 1,6-bisphosphate. ATP + D-Fructose 6-phosphate <=> ADP + D-Fructose 1,6-bisphosphate (R00756, EC 2.7.1.11). Catalysed by ATP-dependent phosphofructokinase / diphosphate-dependent phosphofructokinase: JSY13_04695.
4. D-Fructose 1,6-bisphosphate <=> Glycerone phosphate + D-Glyceraldehyde 3-phosphate (R01068, EC 4.1.2.13). Catalysed by fructose-bisphosphate aldolase, class II: fbaA (JSY13_03310).
5. Glycerone phosphate <=> D-Glyceraldehyde 3-phosphate. D-Glyceraldehyde 3-phosphate <=> Glycerone phosphate (R01015, EC 5.3.1.1). Catalysed by triosephosphate isomerase (TIM): JSY13_07605.
6. D-Glyceraldehyde 3-phosphate <=> 3-Phospho-D-glyceroyl phosphate. D-Glyceraldehyde 3-phosphate + Orthophosphate + NAD+ <=> 3-Phospho-D-glyceroyl phosphate + NADH + H+ (R01061, EC 1.2.1.12). Catalysed by glyceraldehyde 3-phosphate dehydrogenase (phosphorylating): gap (JSY13_07615).
7. 3-Phospho-D-glyceroyl phosphate <=> 3-Phospho-D-glycerate. ATP + 3-Phospho-D-glycerate <=> ADP + 3-Phospho-D-glyceroyl phosphate (R01512, EC 2.7.2.3). Catalysed by phosphoglycerate kinase: JSY13_07610.
8. 3-Phospho-D-glycerate <=> 2-Phospho-D-glycerate. 2-Phospho-D-glycerate <=> 3-Phospho-D-glycerate (R01518, EC 5.4.2.11). Catalysed by 2,3-bisphosphoglycerate-dependent phosphoglycerate mutase: JSY13_09685.
9. 2-Phospho-D-glycerate <=> Phosphoenolpyruvate. 2-Phospho-D-glycerate <=> Phosphoenolpyruvate + H2O (R00658, EC 4.2.1.11). Catalysed by enolase 1/2/3: eno (JSY13_03150).
10. Phosphoenolpyruvate <=> Pyruvate. ATP + Pyruvate <=> ADP + Phosphoenolpyruvate (R00200, EC 2.7.1.40). Catalysed by pyruvate kinase: pyk (JSY13_06595).

Reaction sequence 5
1. 5-Phospho-alpha-D-ribose 1-diphosphate <=> 1-(5-Phospho-D-ribosyl)-ATP. 1-(5-Phospho-D-ribosyl)-ATP + Diphosphate <=> ATP + 5-Phospho-alpha-D-ribose 1-diphosphate (R01071, EC 2.4.2.17). Catalysed by ATP phosphoribosyltransferase: JSY13_06540.
2. 1-(5-Phospho-D-ribosyl)-ATP <=> Phosphoribosyl-AMP. 1-(5-Phospho-D-ribosyl)-ATP + H2O <=> Phosphoribosyl-AMP + Diphosphate (R04035, EC 3.6.1.31). Catalysed by phosphoribosyl-ATP pyrophosphohydrolase: JSY13_06535.
3. Phosphoribosyl-AMP <=> 5-(5-Phospho-D-ribosylaminoformimino)-1-(5-phosphoribosyl)-imidazole-4-carboxamide. Phosphoribosyl-AMP + H2O <=> 5-(5-Phospho-D-ribosylaminoformimino)-1-(5-phosphoribosyl)-imidazole-4-carboxamide (R04037, EC 3.5.4.19). Catalysed by phosphoribosyl-AMP cyclohydrolase: hisI (JSY13_06550).
4. 5-(5-Phospho-D-ribosylaminoformimino)-1-(5-phosphoribosyl)-imidazole-4-carboxamide <=> N-(5'-Phospho-D-1'-ribulosylformimino)-5-amino-1-(5''-phospho-D-ribosyl)-4-imidazolecarboxamide (R04640, EC 5.3.1.16). Catalysed by phosphoribosyl isomerase A: priA (JSY13_08460).
5. N-(5'-Phospho-D-1'-ribulosylformimino)-5-amino-1-(5''-phospho-D-ribosyl)-4-imidazolecarboxamide <=> D-erythro-1-(Imidazol-4-yl)glycerol 3-phosphate. N-(5'-Phospho-D-1'-ribulosylformimino)-5-amino-1-(5''-phospho-D-ribosyl)-4-imidazolecarboxamide + L-Glutamine <=> D-erythro-1-(Imidazol-4-yl)glycerol 3-phosphate + 1-(5'-Phosphoribosyl)-5-amino-4-imidazolecarboxamide + L-Glutamate (R04558, EC 4.3.2.10). Catalysed by imidazole glycerol-phosphate synthase subunit HisF: hisF (JSY13_06545); imidazole glycerol-phosphate synthase subunit HisH: hisH (JSY13_08465).
6. D-erythro-1-(Imidazol-4-yl)glycerol 3-phosphate <=> 3-(Imidazol-4-yl)-2-oxopropyl phosphate. D-erythro-1-(Imidazol-4-yl)glycerol 3-phosphate <=> 3-(Imidazol-4-yl)-2-oxopropyl phosphate + H2O (R03457, EC 4.2.1.19). Catalysed by imidazoleglycerol-phosphate dehydratase: hisB (JSY13_08470).
7. 3-(Imidazol-4-yl)-2-oxopropyl phosphate <=> L-Histidinol phosphate. L-Histidinol phosphate + 2-Oxoglutarate <=> 3-(Imidazol-4-yl)-2-oxopropyl phosphate + L-Glutamate (R03243, EC 2.6.1.9). Catalysed by histidinol-phosphate aminotransferase: JSY13_08475, JSY13_12145.
8. L-Histidinol phosphate <=> L-Histidinol. L-Histidinol phosphate + H2O <=> L-Histidinol + Orthophosphate (R03013, EC 3.1.3.15). Catalysed by histidinol-phosphatase: JSY13_05015.
9. L-Histidinol <=> L-Histidinal. L-Histidinol + NAD+ <=> L-Histidinal + NADH + H+ (R03012, EC 1.1.1.23). Catalysed by histidinol dehydrogenase: hisD (JSY13_07790).
10. L-Histidinal <=> L-Histidine. L-Histidinal + H2O + NAD+ <=> L-Histidine + NADH + H+ (R01163, EC 1.1.1.23). Catalysed by histidinol dehydrogenase: hisD.

Reaction sequence 6 (genes listed for only part of it)
1. 5-Phospho-alpha-D-ribose 1-diphosphate + L-Glutamine <=> 5-Phosphoribosylamine. 5-Phosphoribosylamine + Diphosphate + L-Glutamate <=> L-Glutamine + 5-Phospho-alpha-D-ribose 1-diphosphate + H2O (R01072, EC 2.4.2.14). Catalysed by amidophosphoribosyltransferase: purF (JSY13_00950).
2. 5-Phosphoribosylamine <=> 5'-Phosphoribosylglycinamide. ATP + 5-Phosphoribosylamine + Glycine <=> ADP + Orthophosphate + 5'-Phosphoribosylglycinamide (R04144, EC 6.3.4.13). Catalysed by phosphoribosylamine---glycine ligase: purD (JSY13_00920).
3. 5'-Phosphoribosylglycinamide <=> 5'-Phosphoribosyl-N-formylglycinamide. 10-Formyltetrahydrofolate + 5'-Phosphoribosylglycinamide <=> Tetrahydrofolate + 5'-Phosphoribosyl-N-formylglycinamide (R04325, EC 2.1.2.2). Catalysed by phosphoribosylglycinamide formyltransferase 1: JSY13_02540.
4. 5'-Phosphoribosyl-N-formylglycinamide <=> 2-(Formamido)-N1-(5'-phosphoribosyl)acetamidine. ATP + 5'-Phosphoribosyl-N-formylglycinamide + L-Glutamine + H2O <=> ADP + Orthophosphate + 2-(Formamido)-N1-(5'-phosphoribosyl)acetamidine + L-Glutamate (R04463, EC 6.3.5.3). Catalysed by phosphoribosylformylglycinamidine synthase subunit PurS: purS (JSY13_00820); phosphoribosylformylglycinamidine synthase subunit PurQ / glutaminase: purQ (JSY13_00815); phosphoribosylformylglycinamidine synthase subunit PurL: purL (JSY13_00445).
5. 2-(Formamido)-N1-(5'-phosphoribosyl)acetamidine <=> Aminoimidazole ribotide. ATP + 2-(Formamido)-N1-(5'-phosphoribosyl)acetamidine <=> ADP + Orthophosphate + Aminoimidazole ribotide (R04208, EC 6.3.3.1). Catalysed by phosphoribosylformylglycinamidine cyclo-ligase: JSY13_00945.
6. Aminoimidazole ribotide <=> 5-Carboxyamino-1-(5-phospho-D-ribosyl)imidazole. ATP + Aminoimidazole ribotide + HCO3- <=> ADP + Orthophosphate + 5-Carboxyamino-1-(5-phospho-D-ribosyl)imidazole (R07404, EC 6.3.4.18). Catalysed by 5-(carboxyamino)imidazole ribonucleotide synthase: JSY13_03820.
7. 5-Carboxyamino-1-(5-phospho-D-ribosyl)imidazole <=> 1-(5-Phospho-D-ribosyl)-5-amino-4-imidazolecarboxylate (R07405, EC 5.4.99.18). Catalysed by 5-(carboxyamino)imidazole ribonucleotide mutase: purE (JSY13_03825).
8. 1-(5-Phospho-D-ribosyl)-5-amino-4-imidazolecarboxylate <=> 1-(5'-Phosphoribosyl)-5-amino-4-(N-succinocarboxamide)-imidazole. Reaction R04591. No gene is listed for this step.
9. 1-(5'-Phosphoribosyl)-5-amino-4-(N-succinocarboxamide)-imidazole <=> 1-(5'-Phosphoribosyl)-5-amino-4-imidazolecarboxamide. 1-(5'-Phosphoribosyl)-5-amino-4-(N-succinocarboxamide)-imidazole <=> Fumarate + 1-(5'-Phosphoribosyl)-5-amino-4-imidazolecarboxamide (R04559, EC 4.3.2.2). Catalysed by adenylosuccinate lyase: purB (JSY13_12170).
10. 1-(5'-Phosphoribosyl)-5-amino-4-imidazolecarboxamide <=> 1-(5'-Phosphoribosyl)-5-formamido-4-imidazolecarboxamide. 10-Formyltetrahydrofolate + 1-(5'-Phosphoribosyl)-5-amino-4-imidazolecarboxamide <=> Tetrahydrofolate + 1-(5'-Phosphoribosyl)-5-formamido-4-imidazolecarboxamide (R04560, EC 2.1.2.3). Catalysed by phosphoribosylaminoimidazolecarboxamide formyltransferase / IMP cyclohydrolase: purH (JSY13_02545).
11. 1-(5'-Phosphoribosyl)-5-formamido-4-imidazolecarboxamide <=> IMP. IMP + H2O <=> 1-(5'-Phosphoribosyl)-5-formamido-4-imidazolecarboxamide (R01127, EC 3.5.4.10). Catalysed by phosphoribosylaminoimidazolecarboxamide formyltransferase / IMP cyclohydrolase: purH.

Reaction sequence 7
1. Oxaloacetate <=> Phosphoenolpyruvate. GTP + Oxaloacetate <=> GDP + Phosphoenolpyruvate + CO2 (R00431, EC 4.1.1.32). Catalysed by phosphoenolpyruvate carboxykinase (GTP): JSY13_02920. Alternatively: ITP + Oxaloacetate <=> IDP + Phosphoenolpyruvate + CO2 (R00726, EC 4.1.1.32). Catalysed by phosphoenolpyruvate carboxykinase (GTP): JSY13_02920.
2. Phosphoenolpyruvate <=> 2-Phospho-D-glycerate. Reaction R00658 (eno), as in step 9 of reaction sequence 4.
3. 2-Phospho-D-glycerate <=> 3-Phospho-D-glycerate. Reaction R01518 (JSY13_09685), as in step 8 of reaction sequence 4.
4. 3-Phospho-D-glycerate <=> 3-Phospho-D-glyceroyl phosphate. Reaction R01512 (JSY13_07610), as in step 7 of reaction sequence 4.
5. 3-Phospho-D-glyceroyl phosphate <=> D-Glyceraldehyde 3-phosphate. Reaction R01061 (gap), as in step 6 of reaction sequence 4.
6. D-Glyceraldehyde 3-phosphate <=> Glycerone phosphate. Reaction R01015 (JSY13_07605), as in step 5 of reaction sequence 4.
7. Glycerone phosphate + D-Glyceraldehyde 3-phosphate <=> D-Fructose 1,6-bisphosphate. Reaction R01068 (fbaA), as in step 4 of reaction sequence 4.
8. D-Fructose 1,6-bisphosphate <=> D-Fructose 6-phosphate. D-Fructose 1,6-bisphosphate + H2O <=> D-Fructose 6-phosphate + Orthophosphate (R00762, EC 3.1.3.11). Catalysed by fructose-1,6-bisphosphatase II: glpX (JSY13_03315).

Reaction sequence 8
1. ADP <=> dADP. dADP + Thioredoxin disulfide + H2O <=> Thioredoxin + ADP (R02017, EC 1.17.4.1). Catalysed by ribonucleoside-diphosphate reductase alpha chain: nrdE (JSY13_09140); ribonucleoside-diphosphate reductase beta chain: nrdF (JSY13_09135).
2. dADP <=> dATP. ATP + dADP <=> ADP + dATP (R01137, EC 2.7.4.6). Catalysed by nucleoside-diphosphate kinase: ndk (JSY13_07440).
3. New starting compound: GDP <=> dGDP. dGDP + Thioredoxin disulfide + H2O <=> GDP + Thioredoxin (R02019, EC 1.17.4.1). Catalysed by ribonucleoside-diphosphate reductase alpha chain: nrdE; ribonucleoside-diphosphate reductase beta chain: nrdF.
4. dGDP <=> dGTP. ATP + dGDP <=> ADP + dGTP (R01857, EC 2.7.4.6). Catalysed by nucleoside-diphosphate kinase: ndk.
5. New starting compound: CDP <=> dCDP. dCDP + Thioredoxin disulfide + H2O <=> Thioredoxin + CDP (R02024, EC 1.17.4.1). Catalysed by ribonucleoside-diphosphate reductase alpha chain: nrdE; ribonucleoside-diphosphate reductase beta chain: nrdF.
6. dCDP <=> dCTP. ATP + dCDP <=> ADP + dCTP (R02326, EC 2.7.4.6). Catalysed by nucleoside-diphosphate kinase: ndk.
7. New starting compound: UDP <=> dUDP. dUDP + Thioredoxin disulfide + H2O <=> Thioredoxin + UDP (R02018, EC 1.17.4.1). Catalysed by ribonucleoside-diphosphate reductase alpha chain: nrdE; ribonucleoside-diphosphate reductase beta chain: nrdF.
8. dUDP <=> dUTP. ATP + dUDP <=> ADP + dUTP (R02331, EC 2.7.4.6). Catalysed by nucleoside-diphosphate kinase: ndk.

Reaction sequence 9 (genes listed for only part of it)
1. Oxaloacetate + Propanoyl-CoA <=> 2-Methylcitrate. 2-Methylcitrate + CoA <=> Propanoyl-CoA + Oxaloacetate + H2O (R00931, EC 2.3.3.5). Catalysed by 2-methylcitrate synthase: JSY13_11230.
2. 2-Methylcitrate <=> 2-Methyl-trans-aconitate. Reaction R11263. No gene is listed for this step.
3. 2-Methyl-trans-aconitate <=> (Z)-But-2-ene-1,2,3-tricarboxylate. Reaction R11264. No gene is listed for this step.
- Alternative to steps 2-3: 2-Methylcitrate <=> (Z)-But-2-ene-1,2,3-tricarboxylate. 2-Methylcitrate <=> (Z)-But-2-ene-1,2,3-tricarboxylate + H2O (R04424, EC 4.2.1.79). Catalysed by 2-methylcitrate dehydratase: JSY13_11240.
4. (Z)-But-2-ene-1,2,3-tricarboxylate <=> (2S,3R)-3-Hydroxybutane-1,2,3-tricarboxylate. (2S,3R)-3-Hydroxybutane-1,2,3-tricarboxylate <=> (Z)-But-2-ene-1,2,3-tricarboxylate + H2O (R04425, EC 4.2.1.99). Catalysed by aconitate hydratase A / 2-methylisocitrate dehydratase: JSY13_06205.
5. (2S,3R)-3-Hydroxybutane-1,2,3-tricarboxylate <=> Succinate. (2S,3R)-3-Hydroxybutane-1,2,3-tricarboxylate <=> Pyruvate + Succinate (R00409, EC 4.1.3.30). Catalysed by isocitrate/methylisocitrate lyase: aceA (JSY13_10220); methylisocitrate lyase: prpB (JSY13_11235).
6. Succinate <=> Fumarate. Reaction R02164 (JSY13_08765, JSY13_08770, sdhC, JSY13_08760), as in step 8 of reaction sequence 1.
7. Fumarate <=> (S)-Malate. Reaction R01082 (JSY13_03265), as in step 9 of reaction sequence 1.
8. (S)-Malate <=> Oxaloacetate. Reaction R00342 (JSY13_01245), as in step 10 of reaction sequence 1. Alternatively: Reaction R00361 (JSY13_09945), as in step 10 of reaction sequence 1.

Reaction sequence 10
1. D-Fructose 6-phosphate <=> D-Glucosamine 6-phosphate. L-Glutamine + D-Fructose 6-phosphate <=> L-Glutamate + D-Glucosamine 6-phosphate (R00768, EC 2.6.1.16). Catalysed by glutamine---fructose-6-phosphate transaminase (isomerizing): glmS (JSY13_02290).
2. D-Glucosamine 6-phosphate <=> alpha-D-Glucosamine 1-phosphate. alpha-D-Glucosamine 1-phosphate <=> D-Glucosamine 6-phosphate (R02060, EC 5.4.2.10). Catalysed by phosphoglucosamine mutase: JSY13_02100.
3. alpha-D-Glucosamine 1-phosphate <=> N-Acetyl-alpha-D-glucosamine 1-phosphate. Acetyl-CoA + alpha-D-Glucosamine 1-phosphate <=> CoA + N-Acetyl-alpha-D-glucosamine 1-phosphate (R05332, EC 2.3.1.157). Catalysed by bifunctional UDP-N-acetylglucosamine pyrophosphorylase / glucosamine-1-phosphate N-acetyltransferase: glmU (JSY13_08875).
4. N-Acetyl-alpha-D-glucosamine 1-phosphate <=> UDP-N-acetyl-alpha-D-glucosamine. UTP + N-Acetyl-alpha-D-glucosamine 1-phosphate <=> Diphosphate + UDP-N-acetyl-alpha-D-glucosamine (R00416, EC 2.7.7.23). Catalysed by bifunctional UDP-N-acetylglucosamine pyrophosphorylase / glucosamine-1-phosphate N-acetyltransferase: glmU.
5. UDP-N-acetyl-alpha-D-glucosamine <=> UDP-N-acetyl-3-(1-carboxyvinyl)-D-glucosamine. Phosphoenolpyruvate + UDP-N-acetyl-alpha-D-glucosamine <=> UDP-N-acetyl-3-(1-carboxyvinyl)-D-glucosamine + Orthophosphate (R00660, EC 2.5.1.7). Catalysed by UDP-N-acetylglucosamine 1-carboxyvinyltransferase: murA (JSY13_05430).
6. UDP-N-acetyl-3-(1-carboxyvinyl)-D-glucosamine <=> UDP-N-acetylmuramate. UDP-N-acetylmuramate + NAD+ <=> UDP-N-acetyl-3-(1-carboxyvinyl)-D-glucosamine + NADH + H+ (R03191, EC 1.3.1.98). Catalysed by UDP-N-acetylmuramate dehydrogenase: JSY13_10265. Alternatively: UDP-N-acetylmuramate + NADP+ <=> UDP-N-acetyl-3-(1-carboxyvinyl)-D-glucosamine + NADPH + H+ (R03192, EC 1.3.1.98). Catalysed by UDP-N-acetylmuramate dehydrogenase: JSY13_10265.

Reaction sequence 11
1. Acetyl-CoA + Oxaloacetate <=> Citrate. Reaction R00351 (JSY13_03590, JSY13_11230), as in step 1 of reaction sequence 1.
2. Citrate <=> cis-Aconitate. Reaction R01325 (JSY13_06205), as in step 2 of reaction sequence 1.
3. cis-Aconitate <=> Isocitrate. Reaction R01900 (JSY13_06205), as in step 2 of reaction sequence 1.
4. Isocitrate <=> Glyoxylate. Isocitrate <=> Succinate + Glyoxylate (R00479, EC 4.1.3.1). Catalysed by isocitrate/methylisocitrate lyase: aceA.
5. Acetyl-CoA + Glyoxylate <=> (S)-Malate. (S)-Malate + CoA <=> Acetyl-CoA + H2O + Glyoxylate (R00472, EC 2.3.3.9). Catalysed by malate synthase: aceB (JSY13_10225).
6. (S)-Malate <=> Oxaloacetate. Reaction R00342 (JSY13_01245), as in step 10 of reaction sequence 1.

Reaction sequence 12
1. UDP <=> dUDP. Reaction R02018 (nrdE, nrdF), as in step 7 of reaction sequence 8.
2. dUDP <=> dUTP. Reaction R02331 (ndk), as in step 8 of reaction sequence 8.
3. dUTP <=> dUMP. dUTP + H2O <=> dUMP + Diphosphate (R02100, EC 3.6.1.23). Catalysed by dUTP diphosphatase: dut (JSY13_06190).
4. dUMP <=> dTMP. dUMP + 5,10-Methylenetetrahydrofolate <=> Dihydrofolate + dTMP (R02101, EC 2.1.1.45). Catalysed by thymidylate synthase: JSY13_04895.
5. dTMP <=> dTDP. ATP + dTMP <=> ADP + dTDP (R02094, EC 2.7.4.9). Catalysed by dTMP kinase: JSY13_09815.
6. dTDP <=> dTTP. ATP + dTDP <=> ADP + dTTP (R02093, EC 2.7.4.6). Catalysed by nucleoside-diphosphate kinase: ndk.

Reaction sequence 13
1. IMP <=> Xanthosine 5'-phosphate. IMP + NAD+ + H2O <=> Xanthosine 5'-phosphate + NADH + H+ (R01130, EC 1.1.1.205). Catalysed by IMP dehydrogenase: guaB (JSY13_02375), JSY13_02395.
2. Xanthosine 5'-phosphate <=> GMP. ATP + Xanthosine 5'-phosphate + Ammonia <=> AMP + Diphosphate + GMP (R01230, EC 6.3.5.2). Catalysed by GMP synthase (glutamine-hydrolysing): guaA (JSY13_02415), JSY13_10695. Alternatively: ATP + Xanthosine 5'-phosphate + L-Glutamine + H2O <=> AMP + Diphosphate + GMP + L-Glutamate (R01231, EC 6.3.5.2). Catalysed by GMP synthase (glutamine-hydrolysing): guaA, JSY13_10695.
3. GMP <=> GDP. ATP + GMP <=> ADP + GDP (R00332, EC 2.7.4.8). Catalysed by guanylate kinase: gmk (JSY13_06500).
4. GDP <=> GTP. ATP + GDP <=> ADP + GTP (R00330, EC 2.7.4.6). Catalysed by nucleoside-diphosphate kinase: ndk.

Reaction sequence 14
1. UMP <=> UDP. ATP + UMP <=> ADP + UDP (R00158, EC 2.7.4.22). Catalysed by uridylate kinase: JSY13_05680.
2. UDP <=> UTP. ATP + UDP <=> ADP + UTP (R00156, EC 2.7.4.6). Catalysed by nucleoside-diphosphate kinase: ndk.
3. UTP <=> CTP. ATP + UTP + Ammonia <=> ADP + Orthophosphate + CTP (R00571, EC 6.3.4.2). Catalysed by CTP synthase: JSY13_08270. Alternatively: ATP + UTP + L-Glutamine + H2O <=> ADP + Orthophosphate + CTP + L-Glutamate (R00573, EC 6.3.4.2). Catalysed by CTP synthase: JSY13_08270.
4. CTP <=> CDP. ATP + CDP <=> ADP + CTP (R00570, EC 2.7.4.6). Catalysed by nucleoside-diphosphate kinase: ndk.

Reaction sequence 15
1. L-Aspartate <=> Iminoaspartate. L-Aspartate + Oxygen <=> Iminoaspartate + Hydrogen peroxide (R00481, EC 1.4.3.16). Catalysed by L-aspartate oxidase: nadB (JSY13_03435).
2. Iminoaspartate <=> Quinolinate. Quinolinate + 2 H2O + Orthophosphate <=> Iminoaspartate + Glycerone phosphate (R04292, EC 2.5.1.72). Catalysed by quinolinate synthase: nadA (JSY13_03440).
3. Quinolinate <=> Nicotinate D-ribonucleotide. Nicotinate D-ribonucleotide + Diphosphate + CO2 <=> Quinolinate + 5-Phospho-alpha-D-ribose 1-diphosphate (R03348, EC 2.4.2.19). Catalysed by nicotinate-nucleotide pyrophosphorylase (carboxylating): JSY13_03430.
4. Nicotinate D-ribonucleotide <=> Deamino-NAD+. ATP + Nicotinate D-ribonucleotide <=> Diphosphate + Deamino-NAD+ (R03005, EC 2.7.7.18). Catalysed by nicotinate-nucleotide adenylyltransferase: JSY13_07390.
5. Deamino-NAD+ <=> NAD+. ATP + Deamino-NAD+ + Ammonia <=> AMP + Diphosphate + NAD+ (R00189, EC 6.3.1.5). Catalysed by NAD+ synthase: nadE (JSY13_01715).

Reaction sequence 16
1. Pantothenate <=> D-4'-Phosphopantothenate. ATP + Pantothenate <=> ADP + D-4'-Phosphopantothenate (R03018, EC 2.7.1.33). Catalysed by type I pantothenate kinase: JSY13_02285.
2. D-4'-Phosphopantothenate <=> (R)-4'-Phosphopantothenoyl-L-cysteine. CTP + D-4'-Phosphopantothenate + L-Cysteine <=> CMP + Diphosphate + (R)-4'-Phosphopantothenoyl-L-cysteine (R04231, EC 6.3.2.5). Catalysed by phosphopantothenoylcysteine decarboxylase / phosphopantothenate---cysteine ligase: coaBC (JSY13_11735).
3. (R)-4'-Phosphopantothenoyl-L-cysteine <=> Pantetheine 4'-phosphate. (R)-4'-Phosphopantothenoyl-L-cysteine <=> Pantetheine 4'-phosphate + CO2 (R03269, EC 4.1.1.36). Catalysed by phosphopantothenoylcysteine decarboxylase / phosphopantothenate---cysteine ligase: coaBC.
4. Pantetheine 4'-phosphate <=> Dephospho-CoA. ATP + Pantetheine 4'-phosphate <=> Diphosphate + Dephospho-CoA (R03035, EC 2.7.7.3). Catalysed by pantetheine-phosphate adenylyltransferase: coaD (JSY13_05475).
5. Dephospho-CoA <=> CoA. ATP + Dephospho-CoA <=> ADP + CoA (R00130, EC 2.7.1.24). Catalysed by dephospho-CoA kinase: JSY13_07670.

Reaction sequence 17
1. IMP <=> N6-(1,2-Dicarboxyethyl)-AMP. GTP + IMP + L-Aspartate <=> GDP + Orthophosphate + N6-(1,2-Dicarboxyethyl)-AMP (R01135, EC 6.3.4.4). Catalysed by adenylosuccinate synthase: JSY13_00385.
2. N6-(1,2-Dicarboxyethyl)-AMP <=> AMP. N6-(1,2-Dicarboxyethyl)-AMP <=> Fumarate + AMP (R01083, EC 4.3.2.2). Catalysed by adenylosuccinate lyase: purB.

This pathway is Metabolic pathways - Microbacterium neungamense.
KEGG pathway mnf01100
Class: Pathway map
